Metabolic pathways - Actinomyces urogenitalis (part 4 of 5)
KEGG pathway auo01100
Organism: Actinomyces urogenitalis (Prokaryotes > Bacteria > Actinomycetota > Actinomyces)
Derived from the reference map by orthology, which does not show that the pathway is active here.
Only part of this genome's gene assignments is listed here.

Further reactions:
Ubiquinone + NADH + H+ => Ubiquinol + NAD+. Ubiquinone + NADH + H+ + 4 H+ <=> Ubiquinol + NAD+ + 4 H+ (R11945, EC 7.1.1.2). Catalysed by NADH-quinone oxidoreductase subunit A: ndhC (R3I39_04365); NADH-quinone oxidoreductase subunit B: R3I39_04370; NADH-quinone oxidoreductase subunit C: R3I39_04375; NADH-quinone oxidoreductase subunit D: R3I39_04380; NADH-quinone oxidoreductase subunit E: nuoE (R3I39_04385); NADH-quinone oxidoreductase subunit F: nuoF (R3I39_04390); NADH-quinone oxidoreductase subunit G: R3I39_04395; NADH-quinone oxidoreductase subunit H: nuoH (R3I39_04400); NADH-quinone oxidoreductase subunit I: nuoI (R3I39_04405); NADH-quinone oxidoreductase subunit J: R3I39_04410; NADH-quinone oxidoreductase subunit K: nuoK (R3I39_04415); NADH-quinone oxidoreductase subunit L: nuoL (R3I39_04420); NADH-quinone oxidoreductase subunit M: R3I39_04425; NADH-quinone oxidoreductase subunit N: nuoN (R3I39_04430).
D-Ribose 5-phosphate <=> 5-Phospho-alpha-D-ribose 1-diphosphate. ATP + D-Ribose 5-phosphate <=> AMP + 5-Phospho-alpha-D-ribose 1-diphosphate (R01049, EC 2.7.6.1). Catalysed by ribose-phosphate pyrophosphokinase: R3I39_03800.
D-Ribose 5-phosphate + D-Glyceraldehyde 3-phosphate + L-Glutamine <=> Pyridoxal phosphate. D-Ribose 5-phosphate + D-Glyceraldehyde 3-phosphate + L-Glutamine <=> Pyridoxal phosphate + L-Glutamate + 3 H2O + Orthophosphate (R10089, EC 4.3.3.6). Catalysed by pyridoxal 5'-phosphate synthase pdxS subunit: pdxS (R3I39_08820); pyridoxal 5'-phosphate synthase pdxT subunit: pdxT (R3I39_08815).
2-Oxoadipate <=> Glutaryl-CoA. 2-Oxoadipate + CoA + NAD+ <=> Glutaryl-CoA + CO2 + NADH + H+ (R01933, EC 1.2.1.-). Catalysed by dihydrolipoyl dehydrogenase: lpdA.
Malonyl-[acyl-carrier protein] + Hexadecanoyl-[acp] <=> 3-Oxostearoyl-[acp]. Hexadecanoyl-[acp] + Malonyl-[acyl-carrier protein] <=> 3-Oxostearoyl-[acp] + Acyl-carrier protein + CO2 (R07762, EC 2.3.1.179). Catalysed by 3-oxoacyl-[acyl-carrier-protein] synthase II: R3I39_09105.
3-Oxostearoyl-[acp] <=> (3R)-3-Hydroxyoctadecanoyl-[acyl-carrier protein]. 3-Oxostearoyl-[acp] + NADPH + H+ <=> (3R)-3-Hydroxyoctadecanoyl-[acyl-carrier protein] + NADP+ (R07763, EC 1.1.1.100). Catalysed by 3-oxoacyl-[acyl-carrier protein] reductase: R3I39_05360, R3I39_07610.
CoA <=> Acyl-carrier protein. CoA + Apo-[acyl-carrier protein] <=> Adenosine 3',5'-bisphosphate + Acyl-carrier protein (R01625, EC 2.7.8.7). Catalysed by holo-[acyl-carrier protein] synthase: R3I39_00115, R3I39_08500.
Acetoacetyl-CoA <=> (S)-3-Hydroxybutanoyl-CoA. (S)-3-Hydroxybutanoyl-CoA + NADP+ <=> Acetoacetyl-CoA + NADPH + H+ (R01976, EC 1.1.1.157). Catalysed by 3-hydroxybutyryl-CoA dehydrogenase: R3I39_00695.
Propanoyl-CoA <=> Propanoyl phosphate. Propanoyl-CoA + Orthophosphate <=> Propanoyl phosphate + CoA (R00921, EC 2.3.1.8). Catalysed by phosphate acetyltransferase: pta.
Fumarate <=> L-Aspartate. L-Aspartate <=> Fumarate + Ammonia (R00490, EC 4.3.1.1). Catalysed by aspartate ammonia-lyase: aspA (R3I39_09085).
L-Glutamate <=> L-Glutamine. L-Glutamine + H2O <=> L-Glutamate + Ammonia (R00256, EC 3.5.1.2, 6.3.5.5). Catalysed by carbamoyl-phosphate synthase large subunit: carB; carbamoyl-phosphate synthase small subunit: carA; phosphoribosylformylglycinamidine synthase subunit PurQ / glutaminase: purQ.
L-Glutamate <=> D-Glutamate (R00260, EC 5.1.1.3). Catalysed by glutamate racemase: murI (R3I39_06595).
L-Glutamate <=> (S)-1-Pyrroline-5-carboxylate. (S)-1-Pyrroline-5-carboxylate + NAD+ + 2 H2O <=> L-Glutamate + NADH + H+ (R00707, EC 1.2.1.88). Catalysed by RHH-type transcriptional regulator, proline utilization regulon repressor / proline dehydrogenase / delta 1-pyrroline-5-carboxylate dehydrogenase: R3I39_07545.
(4R)-4-Hydroxy-2-oxoglutarate <=> L-erythro-4-Hydroxyglutamate. L-erythro-4-Hydroxyglutamate + 2-Oxoglutarate <=> (4R)-4-Hydroxy-2-oxoglutarate + L-Glutamate (R05052, EC 2.6.1.1). Catalysed by aspartate aminotransferase: R3I39_00440.
L-erythro-4-Hydroxyglutamate <=> L-1-Pyrroline-3-hydroxy-5-carboxylate. L-1-Pyrroline-3-hydroxy-5-carboxylate + NAD+ + 2 H2O <=> L-erythro-4-Hydroxyglutamate + NADH + H+ (R04444, EC 1.2.1.88). Catalysed by RHH-type transcriptional regulator, proline utilization regulon repressor / proline dehydrogenase / delta 1-pyrroline-5-carboxylate dehydrogenase: R3I39_07545.
L-erythro-4-Hydroxyglutamate <=> L-1-Pyrroline-3-hydroxy-5-carboxylate. L-1-Pyrroline-3-hydroxy-5-carboxylate + NADP+ + 2 H2O <=> L-erythro-4-Hydroxyglutamate + NADPH + H+ (R04445, EC 1.2.1.88). Catalysed by RHH-type transcriptional regulator, proline utilization regulon repressor / proline dehydrogenase / delta 1-pyrroline-5-carboxylate dehydrogenase: R3I39_07545.
L-erythro-4-Hydroxyglutamate <=> L-4-Hydroxyglutamate semialdehyde. L-erythro-4-Hydroxyglutamate + NADH + H+ <=> L-4-Hydroxyglutamate semialdehyde + NAD+ + H2O (R05051, EC 1.2.1.88). Catalysed by RHH-type transcriptional regulator, proline utilization regulon repressor / proline dehydrogenase / delta 1-pyrroline-5-carboxylate dehydrogenase: R3I39_07545.
Pyridoxine <=> Pyridoxine phosphate. ATP + Pyridoxine <=> ADP + Pyridoxine phosphate (R01909, EC 2.7.1.35). Catalysed by pyridoxine kinase: R3I39_02480.
Hydroxypyruvate <=> 2-Hydroxy-3-oxopropanoate (R01394, EC 5.3.1.22). Catalysed by hydroxypyruvate isomerase: R3I39_00680.
Glycine <=> L-2-Amino-3-oxobutanoic acid. Acetyl-CoA + Glycine <=> CoA + L-2-Amino-3-oxobutanoic acid (R00371, EC 2.3.1.29). Catalysed by glycine C-acetyltransferase: R3I39_02975.
L-Threonine <=> L-2-Amino-3-oxobutanoic acid. L-Threonine + NAD+ <=> L-2-Amino-3-oxobutanoic acid + NADH + H+ (R01465, EC 1.1.1.103). Catalysed by threonine 3-dehydrogenase: R3I39_00685, tdh (R3I39_02980).
Ammonia <=> Carbamoyl phosphate. ATP + Ammonia + HCO3- <=> ADP + Carbamoyl phosphate + H2O (R00150, EC 2.7.2.2). Catalysed by carbamate kinase: R3I39_10840.
(S)-Lactate <=> (R)-Lactate (R01450, EC 5.1.2.1). Catalysed by lactate racemase: larA (R3I39_01085).
Pyruvate <=> Acetyl-CoA. Pyruvate + CoA + NAD+ <=> Acetyl-CoA + CO2 + NADH + H+ (R00209, EC 1.2.1.104). Catalysed by pyruvate dehydrogenase E1 component: aceE (R3I39_09080); dihydrolipoyl dehydrogenase: lpdA; pyruvate dehydrogenase E2 component (dihydrolipoyllysine-residue acetyltransferase): sucB (R3I39_08950).
Pyruvate <=> Acetyl-CoA. Acetyl-CoA + Formate <=> CoA + Pyruvate (R00212, EC 2.3.1.54). Catalysed by formate C-acetyltransferase: pflB (R3I39_08915).
Pyruvate <=> (S)-Lactate. (S)-Lactate + NAD+ <=> Pyruvate + NADH + H+ (R00703, EC 1.1.1.27). Catalysed by L-lactate dehydrogenase: R3I39_07010.
Pyruvate <=> L-Cysteine. L-Cysteine + H2O <=> Hydrogen sulfide + Pyruvate + Ammonia (R00782, EC 4.4.1.13). Catalysed by cysteine-S-conjugate beta-lyase: R3I39_03170.
L-Cystine <=> Thiocysteine. L-Cystine + H2O <=> Pyruvate + Ammonia + Thiocysteine (R02408, EC 4.4.1.13). Catalysed by cysteine-S-conjugate beta-lyase: R3I39_03170.
L-Cysteate <=> 3-Sulfopyruvate. L-Cysteate + 2-Oxoglutarate <=> 3-Sulfopyruvate + L-Glutamate (R02433, EC 2.6.1.1). Catalysed by aspartate aminotransferase: R3I39_00440.
D-Alanine <=> D-Alanyl-D-alanine. ATP + 2 D-Alanine <=> ADP + Orthophosphate + D-Alanyl-D-alanine (R01150, EC 6.3.2.4). Catalysed by D-alanine-D-alanine ligase: R3I39_02645, R3I39_07070.
Pyruvate <=> Acetate. Pyruvate + Ubiquinone + H2O <=> Acetate + Ubiquinol + CO2 (R03145, EC 1.2.5.1). Catalysed by pyruvate dehydrogenase (quinone): R3I39_07945.
3-Sulfinylpyruvate <=> 3-Sulfino-L-alanine. 3-Sulfino-L-alanine + 2-Oxoglutarate <=> 3-Sulfinylpyruvate + L-Glutamate (R02619, EC 2.6.1.1). Catalysed by aspartate aminotransferase: R3I39_00440.
L-Cysteine + [Enzyme]-cysteine <=> [Enzyme]-S-sulfanylcysteine. [Enzyme]-cysteine + L-Cysteine <=> [Enzyme]-S-sulfanylcysteine + L-Alanine (R07460, EC 2.8.1.7). Catalysed by cysteine desulfurase: R3I39_05640.
Mercaptopyruvate <=> L-Cysteine. L-Cysteine + 2-Oxoglutarate <=> Mercaptopyruvate + Glutamate (R00896, EC 2.6.1.1). Catalysed by aspartate aminotransferase: R3I39_00440.
Oxaloacetate <=> Phosphoenolpyruvate. Diphosphate + Oxaloacetate <=> Orthophosphate + Phosphoenolpyruvate + CO2 (R00346, EC 4.1.1.38). Catalysed by phosphoenolpyruvate carboxykinase (diphosphate): R3I39_02545.
Phosphoenolpyruvate <=> Pyruvate. Nucleoside triphosphate + Pyruvate <=> NDP + Phosphoenolpyruvate (R02320, EC 2.7.1.40). Catalysed by pyruvate kinase: pyk.
2-Oxoglutarate <=> Succinyl-CoA. 2-Oxoglutarate + CoA + NAD+ <=> Succinyl-CoA + CO2 + NADH + H+ (R08549, EC 1.2.1.105). Catalysed by dihydrolipoyl dehydrogenase: lpdA; multifunctional 2-oxoglutarate metabolism enzyme: R3I39_05140.
D-Glutamate <=> D-Glutamine. D-Glutamine + H2O <=> D-Glutamate + Ammonia (R01579, EC 3.5.1.2). Catalysed by phosphoribosylformylglycinamidine synthase subunit PurQ / glutaminase: purQ.
2-Hydroxy-6-oxoocta-2,4,7-trienoate <=> 3-Vinylcatechol. 3-Vinylcatechol + Oxygen <=> 2-Hydroxy-6-oxoocta-2,4,7-trienoate (R05404, EC 1.13.11.2). Catalysed by catechol 2,3-dioxygenase: R3I39_04170.
(S)-3-Hydroxyisobutyrate <=> (S)-Methylmalonate semialdehyde. (S)-3-Hydroxyisobutyrate + NAD+ <=> (S)-Methylmalonate semialdehyde + NADH + H+ (R05066, EC 1.1.1.31). Catalysed by 3-hydroxyisobutyrate dehydrogenase: R3I39_00515.
(S)-Methylmalonate semialdehyde <=> Propanoyl-CoA. (S)-Methylmalonate semialdehyde + CoA + NAD+ <=> Propanoyl-CoA + CO2 + NADH + H+ (R00935, EC 1.2.1.27). Catalysed by malonate-semialdehyde dehydrogenase (acetylating) / methylmalonate-semialdehyde dehydrogenase: R3I39_11180.
Mandelonitrile <=> Prunasin. Prunasin + H2O <=> Mandelonitrile + D-Glucose (R02558, EC 3.2.1.21). Catalysed by beta-glucosidase: R3I39_01970, R3I39_07640, R3I39_09715, R3I39_11065; beta-glucosidase: R3I39_06710.
Prunasin <=> Amygdalin. Prunasin + D-Glucose <=> Amygdalin + H2O (R02985, EC 3.2.1.21). Catalysed by beta-glucosidase: R3I39_01970, R3I39_07640, R3I39_09715, R3I39_11065; beta-glucosidase: R3I39_06710.
Isoquercitrin <=> Rutin. Rutin + H2O <=> Isoquercitrin + beta-L-Rhamnose (R13063, EC 3.2.1.40). Catalysed by alpha-L-rhamnosidase: R3I39_06675, R3I39_06695.
Quercetin <=> Isoquercitrin. Isoquercitrin + H2O <=> Quercetin + beta-D-Glucose (R13065, EC 3.2.1.21). Catalysed by beta-glucosidase: R3I39_01970, R3I39_07640, R3I39_09715, R3I39_11065; beta-glucosidase: R3I39_06710.
Itaconate <=> Itaconyl-CoA. ATP + Itaconate + CoA <=> ADP + Orthophosphate + Itaconyl-CoA (R02404, EC 6.2.1.5). Catalysed by succinyl-CoA synthetase alpha subunit: sucD; succinyl-CoA synthetase beta subunit: sucC.
2-Deoxy-5-keto-D-gluconic acid 6-phosphate <=> 2-Deoxy-5-keto-D-gluconic acid. 2-Deoxy-5-keto-D-gluconic acid + ATP <=> 2-Deoxy-5-keto-D-gluconic acid 6-phosphate + ADP (R05661, EC 2.7.1.92). Catalysed by 5-dehydro-2-deoxygluconokinase: iolC (R3I39_11200).
D-Fructose 6-phosphate <=> D-Fructose 1,6-bisphosphate. Diphosphate + D-Fructose 6-phosphate <=> Orthophosphate + D-Fructose 1,6-bisphosphate (R00764, EC 2.7.1.90). Catalysed by diphosphate-dependent phosphofructokinase: R3I39_07745; ATP-dependent phosphofructokinase / diphosphate-dependent phosphofructokinase: R3I39_08415.
GTP <=> Guanosine 3'-diphosphate 5'-triphosphate. ATP + GTP <=> AMP + Guanosine 3'-diphosphate 5'-triphosphate (R00429, EC 2.7.6.5). Catalysed by GTP diphosphokinase / guanosine-3',5'-bis(diphosphate) 3'-diphosphatase: R3I39_08770.
Guanosine 3'-diphosphate 5'-triphosphate <=> Guanosine 3',5'-bis(diphosphate). Guanosine 3'-diphosphate 5'-triphosphate + H2O <=> Guanosine 3',5'-bis(diphosphate) + Orthophosphate (R03409, EC 3.6.1.11, 3.6.1.40). Catalysed by exopolyphosphatase / guanosine-5'-triphosphate,3'-diphosphate pyrophosphatase: R3I39_03840.
Guanosine 3',5'-bis(diphosphate) <=> GDP. Guanosine 3',5'-bis(diphosphate) + H2O <=> GDP + Diphosphate (R00336, EC 3.1.7.2). Catalysed by GTP diphosphokinase / guanosine-3',5'-bis(diphosphate) 3'-diphosphatase: R3I39_08770.
GDP <=> GTP. GTP + Pyruvate <=> GDP + Phosphoenolpyruvate (R00430, EC 2.7.1.40). Catalysed by pyruvate kinase: pyk.
GTP <=> 3',5'-Cyclic GMP. GTP <=> 3',5'-Cyclic GMP + Diphosphate (R00434, EC 4.6.1.1). Catalysed by adenylate cyclase: R3I39_04500.
Guanine <=> GMP. GMP + Diphosphate <=> Guanine + 5-Phospho-alpha-D-ribose 1-diphosphate (R01229, EC 2.4.2.8). Catalysed by hypoxanthine phosphoribosyltransferase: hpt (R3I39_00905).
Xanthine <=> Xanthosine 5'-phosphate. Xanthosine 5'-phosphate + Diphosphate <=> Xanthine + 5-Phospho-alpha-D-ribose 1-diphosphate (R02142, EC 2.4.2.8). Catalysed by hypoxanthine phosphoribosyltransferase: hpt.
Xanthosine 5'-phosphate <=> Xanthosine. Xanthosine 5'-phosphate + H2O <=> Xanthosine + Orthophosphate (R02719, EC 3.1.3.5). Catalysed by 5'-nucleotidase: R3I39_10310.
Xanthosine <=> Xanthine. Xanthosine + Orthophosphate <=> Xanthine + alpha-D-Ribose 1-phosphate (R02297, EC 2.4.2.1). Catalysed by purine-nucleoside phosphorylase: R3I39_00135, R3I39_02300, R3I39_06130; purine-nucleoside phosphorylase: deoD.
dGTP <=> dGMP. dGTP + H2O <=> dGMP + Diphosphate (R01855, EC 3.6.1.-). Catalysed by XTP/dITP diphosphohydrolase: rdgB (R3I39_06610).
dGTP <=> Deoxyguanosine. dGTP + H2O <=> Deoxyguanosine + Triphosphate (R01856, EC 3.1.5.1). Catalysed by dGTPase: R3I39_09130.
Deoxyguanosine <=> dGMP. dGMP + H2O <=> Deoxyguanosine + Orthophosphate (R01968, EC 3.1.3.5). Catalysed by 5'-nucleotidase: R3I39_10310.
Deoxyguanosine <=> Guanine. Deoxyguanosine + Orthophosphate <=> Guanine + 2-Deoxy-D-ribose 1-phosphate (R01969, EC 2.4.2.1). Catalysed by purine-nucleoside phosphorylase: R3I39_00135, R3I39_02300, R3I39_06130; purine-nucleoside phosphorylase: deoD.
GTP <=> dGTP. GTP + Formate <=> dGTP + CO2 + H2O (R11633, EC 1.1.98.6). Catalysed by ribonucleoside-triphosphate reductase (formate): R3I39_03330.
Dihydrofolate <=> Folate. Dihydrofolate + NAD+ <=> Folate + NADH + H+ (R02235, EC 1.5.1.3). Catalysed by dihydrofolate reductase: R3I39_06165.
Folate <=> Tetrahydrofolate. Tetrahydrofolate + 2 NAD+ <=> Folate + 2 NADH + 2 H+ (R00937, EC 1.5.1.3). Catalysed by dihydrofolate reductase: R3I39_06165.
Tetrahydrofolate <=> 10-Formyltetrahydrofolate. 10-Formyltetrahydrofolate + H2O <=> Formate + Tetrahydrofolate (R00944, EC 3.5.1.10). Catalysed by formyltetrahydrofolate deformylase: purU (R3I39_10930).
Tetrahydrofolate <=> 10-Formyltetrahydrofolate. L-Methionyl-tRNA + 10-Formyltetrahydrofolate <=> Tetrahydrofolate + N-Formylmethionyl-tRNA (R03940, EC 2.1.2.9). Catalysed by methionyl-tRNA formyltransferase: fmt (R3I39_08550).
Tetrahydrofolate <=> 5,10-Methenyltetrahydrofolate. 5'-Phosphoribosylglycinamide + 5,10-Methenyltetrahydrofolate + H2O <=> 5'-Phosphoribosyl-N-formylglycinamide + Tetrahydrofolate (R04326, EC 2.1.2.2). Catalysed by phosphoribosylglycinamide formyltransferase 1: purN.
Folate <=> Tetrahydrofolate. Tetrahydrofolate + 2 NADP+ <=> Folate + 2 NADPH + 2 H+ (R00940, EC 1.5.1.3). Catalysed by dihydrofolate reductase: R3I39_06165.
Dihydrofolate <=> Folate. Dihydrofolate + NADP+ <=> Folate + NADPH + H+ (R02236, EC 1.5.1.3). Catalysed by dihydrofolate reductase: R3I39_06165.
Adenylyl sulfate <=> P1,P4-Bis(5'-adenosyl)tetraphosphate. Adenylyl sulfate + ATP <=> Sulfate + P1,P4-Bis(5'-adenosyl)tetraphosphate (R01618, EC 2.7.7.53). Catalysed by ATP adenylyltransferase: R3I39_08855.
Adenosine <=> Adenine. Adenosine + Orthophosphate <=> Adenine + alpha-D-Ribose 1-phosphate (R01561, EC 2.4.2.1). Catalysed by purine-nucleoside phosphorylase: R3I39_00135, R3I39_02300, R3I39_06130; purine-nucleoside phosphorylase: deoD; purine-nucleoside/S-methyl-5'-thioadenosine phosphorylase / adenosine deaminase: R3I39_09850.
AMP <=> Adenine. AMP + Diphosphate <=> Adenine + 5-Phospho-alpha-D-ribose 1-diphosphate (R00190, EC 2.4.2.7). Catalysed by adenine phosphoribosyltransferase: R3I39_08775.
P1,P4-Bis(5'-adenosyl)tetraphosphate <=> ADP. ADP + ATP <=> Orthophosphate + P1,P4-Bis(5'-adenosyl)tetraphosphate (R00126, EC 2.7.7.53). Catalysed by ATP adenylyltransferase: R3I39_08855.
ATP <=> 3',5'-Cyclic AMP. ATP <=> 3',5'-Cyclic AMP + Diphosphate (R00089, EC 4.6.1.1). Catalysed by adenylate cyclase: R3I39_04500.
dATP <=> dADP. dATP + Pyruvate <=> dADP + Phosphoenolpyruvate (R01138, EC 2.7.1.40). Catalysed by pyruvate kinase: pyk.
dADP <=> dAMP. ATP + dAMP <=> ADP + dADP (R01547, EC 2.7.4.3). Catalysed by adenylate kinase: R3I39_00195.
dAMP <=> Deoxyadenosine. dAMP + H2O <=> Deoxyadenosine + Orthophosphate (R02088, EC 3.1.3.5). Catalysed by 5'-nucleotidase: R3I39_10310.
Deoxyadenosine <=> Deoxyinosine. Deoxyadenosine + H2O <=> Deoxyinosine + Ammonia (R02556, EC 3.5.4.4). Catalysed by adenosine deaminase: R3I39_00450.
Deoxyadenosine <=> Adenine. Deoxyadenosine + Orthophosphate <=> Adenine + 2-Deoxy-D-ribose 1-phosphate (R02557, EC 2.4.2.1). Catalysed by purine-nucleoside phosphorylase: R3I39_00135, R3I39_02300, R3I39_06130; purine-nucleoside phosphorylase: deoD.
ATP <=> dATP. ATP + Formate <=> dATP + CO2 + H2O (R11634, EC 1.1.98.6). Catalysed by ribonucleoside-triphosphate reductase (formate): R3I39_03330.
Methanesulfonic acid <=> Sulfite. Methanesulfonic acid + Reduced FMN + Oxygen <=> FMN + Sulfite + H2O + Formaldehyde (R10206, EC 1.14.14.34, 1.14.14.5). Catalysed by FMN reductase: R3I39_05230.
Dimethyl sulfide <=> Dimethyl sulfoxide. Dimethyl sulfide + Menaquinone + H2O <=> Dimethyl sulfoxide + Menaquinol (R09501, EC 1.8.5.3). Catalysed by anaerobic dimethyl sulfoxide reductase subunit A: R3I39_01180.
1-(5'-Phosphoribosyl)-5-amino-4-imidazolecarboxamide <=> 5-Amino-4-imidazolecarboxyamide. 1-(5'-Phosphoribosyl)-5-amino-4-imidazolecarboxamide + Diphosphate <=> 5-Amino-4-imidazolecarboxyamide + 5-Phospho-alpha-D-ribose 1-diphosphate (R04378, EC 2.4.2.7). Catalysed by adenine phosphoribosyltransferase: R3I39_08775.
Hypoxanthine <=> Deoxyinosine. Deoxyinosine + Orthophosphate <=> Hypoxanthine + 2-Deoxy-D-ribose 1-phosphate (R02748, EC 2.4.2.1). Catalysed by purine-nucleoside phosphorylase: R3I39_00135, R3I39_02300, R3I39_06130; purine-nucleoside phosphorylase: deoD.
IMP <=> Hypoxanthine. IMP + Diphosphate <=> Hypoxanthine + 5-Phospho-alpha-D-ribose 1-diphosphate (R01132, EC 2.4.2.8). Catalysed by hypoxanthine phosphoribosyltransferase: hpt.
IMP <=> GMP. IMP + Ammonia + NADP+ <=> GMP + NADPH + H+ (R01134, EC 1.7.1.7). Catalysed by GMP reductase: R3I39_03160.
Dimethylallyl diphosphate <=> tRNA containing 6-isopentenyladenosine. Dimethylallyl diphosphate + tRNA adenine <=> Diphosphate + tRNA containing 6-isopentenyladenosine (R01122, EC 2.5.1.75). Catalysed by tRNA dimethylallyltransferase: miaA (R3I39_06980).
2-Oxobutanoate <=> Propanoyl-CoA. 2-Oxobutanoate + CoA <=> Propanoyl-CoA + Formate (R06987, EC 2.3.1.54). Catalysed by formate C-acetyltransferase: pflB.
alpha-D-Glucose <=> D-Fructose (R00878, EC 5.3.1.5). Catalysed by xylose isomerase: xylA (R3I39_00615).
D-Fructose <=> D-Fructose 6-phosphate. ATP + D-Fructose <=> ADP + D-Fructose 6-phosphate (R00760, EC 2.7.1.4). Catalysed by fructokinase: R3I39_03975.
D-Fructose 1-phosphate <=> Glycerone phosphate. D-Fructose 1-phosphate <=> Glycerone phosphate + D-Glyceraldehyde (R02568, EC 4.1.2.13). Catalysed by fructose-bisphosphate aldolase, class II: fbaA.
D-Fructose 1-phosphate <=> D-Fructose 1,6-bisphosphate. ATP + D-Fructose 1-phosphate <=> ADP + D-Fructose 1,6-bisphosphate (R13203, EC 2.7.1.56). Catalysed by 1-phosphofructokinase: R3I39_01355.
alpha-D-Glucose <=> beta-D-Glucose (R01602, EC 5.1.3.3). Catalysed by aldose 1-epimerase: R3I39_00520.
beta-D-Glucose <=> beta-D-Glucose 6-phosphate. ATP + beta-D-Glucose <=> ADP + beta-D-Glucose 6-phosphate (R01600, EC 2.7.1.2). Catalysed by glucokinase: R3I39_01850, R3I39_06540.
beta-D-Glucose <=> beta-D-Glucose 6-phosphate. Polyphosphate + beta-D-Glucose <=> Polyphosphate + beta-D-Glucose 6-phosphate (R02187, EC 2.7.1.63). Catalysed by polyphosphate glucokinase: R3I39_00155, R3I39_07230.
alpha-D-Glucose <=> Dextrin. Dextrin + H2O <=> D-Glucose + Dextrin (R01791, EC 3.2.1.10). Catalysed by oligo-1,6-glucosidase: R3I39_05410.
CMP <=> Cytidine. CMP + H2O <=> Cytidine + Orthophosphate (R00511, EC 3.1.3.5). Catalysed by 5'-nucleotidase: R3I39_10310.
dCTP <=> dUTP. dCTP + H2O <=> dUTP + Ammonia (R02325, EC 3.5.4.13). Catalysed by dCTP deaminase: dcd (R3I39_01615).
dUDP <=> dUMP. ATP + dUMP <=> ADP + dUDP (R02098, EC 2.7.4.9). Catalysed by dTMP kinase: tmk.
dUTP <=> UTP. UTP + Formate <=> dUTP + CO2 + H2O (R11635, EC 1.1.98.6). Catalysed by ribonucleoside-triphosphate reductase (formate): R3I39_03330.
CTP <=> dCTP. CTP + Formate <=> dCTP + CO2 + H2O (R11636, EC 1.1.98.6). Catalysed by ribonucleoside-triphosphate reductase (formate): R3I39_03330.
L-Serine <=> Dehydroalanine. L-Serine <=> Dehydroalanine + H2O (R00590, EC 4.3.1.17). Catalysed by L-serine dehydratase: R3I39_02460.
L-Serine <=> 5,10-Methylenetetrahydromethanopterin. L-Serine + 5,6,7,8-Tetrahydromethanopterin <=> 5,10-Methylenetetrahydromethanopterin + Glycine + H2O (R09099, EC 2.1.2.1). Catalysed by glycine hydroxymethyltransferase: glyA.
Chitobiose <=> N-Acetyl-D-glucosamine. Chitobiose + H2O <=> 2 N-Acetyl-D-glucosamine (R00022, EC 3.2.1.52). Catalysed by beta-N-acetylhexosaminidase: R3I39_01280; hexosaminidase: R3I39_05325, R3I39_07320.
Uroporphyrinogen I <=> Coproporphyrinogen I. Uroporphyrinogen I <=> Coproporphyrinogen I + 4 CO2 (R04972, EC 4.1.1.37). Catalysed by uroporphyrinogen decarboxylase: R3I39_02130.
Hydroxyproline <=> L-1-Pyrroline-3-hydroxy-5-carboxylate. Hydroxyproline + NAD+ <=> L-1-Pyrroline-3-hydroxy-5-carboxylate + NADH + H+ (R03291, EC 1.5.1.2). Catalysed by pyrroline-5-carboxylate reductase: proC.
Hydroxyproline <=> L-1-Pyrroline-3-hydroxy-5-carboxylate. Hydroxyproline + NADP+ <=> L-1-Pyrroline-3-hydroxy-5-carboxylate + NADPH + H+ (R03293, EC 1.5.1.2). Catalysed by pyrroline-5-carboxylate reductase: proC.
alpha-D-Ribose 1-phosphate <=> D-Ribose 5-phosphate (R01057, EC 5.4.2.2). Catalysed by phosphoglucomutase: pgm.
UMP <=> Uridine. UMP + H2O <=> Uridine + Orthophosphate (R00963, EC 3.1.3.5). Catalysed by 5'-nucleotidase: R3I39_10310.
UMP <=> Uracil. UMP + Diphosphate <=> Uracil + 5-Phospho-alpha-D-ribose 1-diphosphate (R00966, EC 2.4.2.9). Catalysed by uracil phosphoribosyltransferase: upp (R3I39_02355); pyrimidine operon attenuation protein / uracil phosphoribosyltransferase: pyrR (R3I39_08610).
Thiamin diphosphate <=> Thiamin monophosphate. Thiamin diphosphate + H2O <=> Thiamin monophosphate + Orthophosphate (R00615, EC 3.6.1.-). Catalysed by ribosome biogenesis GTPase / thiamine phosphate phosphatase: rsgA.
Thiamin diphosphate <=> Thiamin triphosphate. Thiamin diphosphate + ADP <=> Thiamin triphosphate + AMP (R11319, EC 2.7.4.3). Catalysed by adenylate kinase: R3I39_00195.
Inositol 1-phosphate <=> myo-Inositol. Inositol 1-phosphate + H2O <=> myo-Inositol + Orthophosphate (R01185, EC 3.1.3.25). Catalysed by myo-inositol-1(or 4)-monophosphatase: R3I39_02985.
myo-Inositol <=> 2,4,6/3,5-Pentahydroxycyclohexanone. myo-Inositol + NAD+ <=> 2,4,6/3,5-Pentahydroxycyclohexanone + NADH + H+ (R01183, EC 1.1.1.18). Catalysed by myo-inositol 2-dehydrogenase / D-chiro-inositol 1-dehydrogenase: R3I39_11150, iolG (R3I39_11215).
2,4,6/3,5-Pentahydroxycyclohexanone <=> 3D-3,5/4-Trihydroxycyclohexane-1,2-dione. 2,4,6/3,5-Pentahydroxycyclohexanone <=> 3D-3,5/4-Trihydroxycyclohexane-1,2-dione + H2O (R02782, EC 4.2.1.44). Catalysed by inosose dehydratase: iolE (R3I39_11130), R3I39_11155.
3D-3,5/4-Trihydroxycyclohexane-1,2-dione <=> 5-Deoxy-D-glucuronate. 3D-3,5/4-Trihydroxycyclohexane-1,2-dione + H2O <=> 5-Deoxy-D-glucuronate (R08603, EC 3.7.1.22). Catalysed by 3D-(3,5/4)-trihydroxycyclohexane-1,2-dione acylhydrolase (decyclizing): iolD (R3I39_11185).
5-Deoxy-D-glucuronate <=> 2-Deoxy-5-keto-D-gluconic acid (R08503, EC 5.3.1.30). Catalysed by 5-deoxy-glucuronate isomerase: iolB (R3I39_11190).
1-Phosphatidyl-D-myo-inositol <=> Phosphatidyl-myo-inositol monomannoside. GDP-D-mannose + 1-Phosphatidyl-D-myo-inositol <=> GDP + Phosphatidyl-myo-inositol monomannoside (R12038, EC 2.4.1.345). Catalysed by phosphatidyl-myo-inositol alpha-mannosyltransferase: R3I39_08840.
Phosphatidyl-myo-inositol monomannoside <=> Triacylated phosphatidyl-myo-inositol monomannoside. Acyl-CoA + Phosphatidyl-myo-inositol monomannoside <=> CoA + Triacylated phosphatidyl-myo-inositol monomannoside (R12039, EC 2.3.1.265). Catalysed by phosphatidylinositol dimannoside acyltransferase: R3I39_08845.
Triacylated phosphatidyl-myo-inositol monomannoside <=> Triacylated phosphatidyl-myo-inositol dimannoside. GDP-D-mannose + Triacylated phosphatidyl-myo-inositol monomannoside <=> GDP + Triacylated phosphatidyl-myo-inositol dimannoside (R12041, EC 2.4.1.346). Catalysed by phosphatidyl-myo-inositol dimannoside synthase: R3I39_07030.
Phosphatidyl-myo-inositol monomannoside <=> Phosphatidyl-myo-inositol dimannoside. GDP-D-mannose + Phosphatidyl-myo-inositol monomannoside <=> GDP + Phosphatidyl-myo-inositol dimannoside (R12040, EC 2.4.1.346). Catalysed by phosphatidyl-myo-inositol dimannoside synthase: R3I39_07030.
Phosphatidyl-myo-inositol dimannoside <=> Triacylated phosphatidyl-myo-inositol dimannoside. Acyl-CoA + Phosphatidyl-myo-inositol dimannoside <=> CoA + Triacylated phosphatidyl-myo-inositol dimannoside (R12042, EC 2.3.1.265). Catalysed by phosphatidylinositol dimannoside acyltransferase: R3I39_08845.
2-Polyprenyl-6-methoxy-1,4-benzoquinone <=> 2-Polyprenyl-3-methyl-6-methoxy-1,4-benzoquinone. 2-Polyprenyl-6-methoxy-1,4-benzoquinone + S-Adenosyl-L-methionine <=> 2-Polyprenyl-3-methyl-6-methoxy-1,4-benzoquinone + S-Adenosyl-L-homocysteine (R08774). Catalysed by demethylmenaquinone methyltransferase / 2-methoxy-6-polyprenyl-1,4-benzoquinol methylase: R3I39_04360.
Links Ubiquinol and Ubiquinone. 2 Ubiquinol + Oxygen + 4 H+ <=> 2 Ubiquinone + 2 H2O + 4 H+ (R11325, EC 7.1.1.7). Catalysed by cytochrome bd ubiquinol oxidase subunit I: R3I39_07160; cytochrome bd ubiquinol oxidase subunit II: cydB (R3I39_07155).
meso-2,6-Diaminoheptanedioate <=> UDP-N-acetylmuramoyl-L-alanyl-gamma-D-glutamyl-meso-2,6-diaminopimelate. ATP + UDP-N-acetylmuramoyl-L-alanyl-D-glutamate + meso-2,6-Diaminoheptanedioate <=> ADP + Orthophosphate + UDP-N-acetylmuramoyl-L-alanyl-gamma-D-glutamyl-meso-2,6-diaminopimelate (R02788, EC 6.3.2.13). Catalysed by UDP-N-acetylmuramoyl-L-alanyl-D-glutamate--2,6-diaminopimelate ligase: R3I39_04300, R3I39_09895.
UDP-N-acetylmuramoyl-L-alanyl-gamma-D-glutamyl-meso-2,6-diaminopimelate <=> UDP-N-acetylmuramoyl-L-alanyl-D-glutamyl-6-carboxy-L-lysyl-D-alanyl-D-alanine. ATP + UDP-N-acetylmuramoyl-L-alanyl-gamma-D-glutamyl-meso-2,6-diaminopimelate + D-Alanyl-D-alanine <=> ADP + Orthophosphate + UDP-N-acetylmuramoyl-L-alanyl-D-glutamyl-6-carboxy-L-lysyl-D-alanyl-D-alanine (R04617, EC 6.3.2.10). Catalysed by UDP-N-acetylmuramoyl-tripeptide--D-alanyl-D-alanine ligase: murF (R3I39_09890).
UDP-N-acetylmuramoyl-L-alanyl-D-glutamyl-6-carboxy-L-lysyl-D-alanyl-D-alanine <=> Undecaprenyl-diphospho-N-acetylmuramoyl-L-alanyl-D-glutamyl-meso-2,6-diaminopimeloyl-D-alanyl-D-alanine. UDP-N-acetylmuramoyl-L-alanyl-D-glutamyl-6-carboxy-L-lysyl-D-alanyl-D-alanine + di-trans,poly-cis-Undecaprenyl phosphate <=> UMP + Undecaprenyl-diphospho-N-acetylmuramoyl-L-alanyl-D-glutamyl-meso-2,6-diaminopimeloyl-D-alanyl-D-alanine (R05630, EC 2.7.8.13). Catalysed by phospho-N-acetylmuramoyl-pentapeptide-transferase: mraY (R3I39_09885).
Undecaprenyl-diphospho-N-acetylmuramoyl-L-alanyl-D-glutamyl-meso-2,6-diaminopimeloyl-D-alanyl-D-alanine <=> Undecaprenyl-diphospho-N-acetylmuramoyl-(N-acetylglucosamine)-L-alanyl-D-glutamyl-meso-2,6-diaminopimeloyl-D-alanyl-D-alanine. Undecaprenyl-diphospho-N-acetylmuramoyl-L-alanyl-D-glutamyl-meso-2,6-diaminopimeloyl-D-alanyl-D-alanine + UDP-N-acetyl-alpha-D-glucosamine <=> Undecaprenyl-diphospho-N-acetylmuramoyl-(N-acetylglucosamine)-L-alanyl-D-glutamyl-meso-2,6-diaminopimeloyl-D-alanyl-D-alanine + UDP (R05032, EC 2.4.1.227). Catalysed by UDP-N-acetylglucosamine--N-acetylmuramyl-(pentapeptide) pyrophosphoryl-undecaprenol N-acetylglucosamine transferase: R3I39_09870.
Sucrose <=> D-Glucose + D-Fructose. Sucrose + H2O <=> D-Fructose + D-Glucose (R00801, EC 3.2.1.10, 3.2.1.20, 3.2.1.26). Catalysed by oligo-1,6-glucosidase: R3I39_05410; alpha-glucosidase: R3I39_02455; beta-fructofuranosidase: R3I39_04000, R3I39_08365.
Sucrose <=> D-Fructose. Sucrose + Amylose <=> D-Fructose + Amylose (R01823, EC 2.4.1.4). Catalysed by amylosucrase: R3I39_02465.
D-Glucose + ADP-glucose <=> alpha,alpha-Trehalose. ADP-glucose + D-Glucose <=> alpha,alpha-Trehalose + ADP (R08946, EC 2.4.1.245). Catalysed by trehalose synthase: R3I39_01400.
Cellobiose <=> D-Glucose. Cellobiose + H2O <=> 2 D-Glucose (R00306, EC 3.2.1.21). Catalysed by beta-glucosidase: R3I39_01970, R3I39_07640, R3I39_09715, R3I39_11065; beta-glucosidase: R3I39_06710.
Cellodextrin <=> Cellobiose. Cellodextrin + (n-2) H2O <=> (n-2) D-Glucose + Cellobiose (R02887, EC 3.2.1.21). Catalysed by beta-glucosidase: R3I39_01970, R3I39_07640, R3I39_09715, R3I39_11065; beta-glucosidase: R3I39_06710.
beta-D-Glucoside <=> D-Glucose. beta-D-Glucoside + H2O <=> D-Glucose + ROH (R03527, EC 3.2.1.21). Catalysed by beta-glucosidase: R3I39_01970, R3I39_07640, R3I39_09715, R3I39_11065; beta-glucosidase: R3I39_06710.
UDP-glucose <=> alpha,alpha-Trehalose. UDP-glucose + D-Glucose <=> alpha,alpha-Trehalose + UDP (R11306, EC 2.4.1.245). Catalysed by trehalose synthase: R3I39_01400.
L-Xylulose <=> L-Xylulose 1-phosphate. ATP + L-Xylulose <=> ADP + L-Xylulose 1-phosphate (R01902, EC 2.7.1.5). Catalysed by rhamnulokinase: R3I39_06735.
L-Xylulose 1-phosphate <=> Glycolaldehyde. L-Xylulose 1-phosphate <=> Glycerone phosphate + Glycolaldehyde (R01785, EC 4.1.2.19). Catalysed by rhamnulose-1-phosphate aldolase: R3I39_06725.
L-Arabinose <=> L-Ribulose (R01761, EC 5.3.1.4). Catalysed by L-arabinose isomerase: araA (R3I39_00560).
